One subsystem of EMBL GEMs Escherichia coli O157 H7 str Sakai Sakai substr RIMD 0509952, a genome-scale metabolic model of Escherichia coli O157 H7 str Sakai Sakai substr RIMD 0509952: 3 reactions and 4 genes.
The model file names no subsystems; reactions are grouped by the subsystem or pathway that their identifiers have in BiGG, VMH, KEGG or MetaCyc, so a group may be only a fragment of its pathway.

1. Alcohol dehydrogenase  glycerol  NADP, EC 1.1.1.72
   D-Glyceraldehyde + H+ + NADPH -> Glycerol + NADP+  (cytosol)
   Genes: NP_310507.1

2. Dihydroxyacetone kinase, EC 2.7.1.29
   ATP + Dihydroxyacetone -> ADP + Dihydroxyacetone phosphate + H+  (cytosol)
   Genes: NP_313031.3

3. D-Glyceraldehyde dehydrogenase, EC 1.2.1.3
   D-Glyceraldehyde + H2O + NAD+ -> (R)-Glycerate + 2 H+ + NADH  (cytosol)
   Genes: NP_311476.2 or NP_312491.2

Genes: NP_310507.1, NP_313031.3, NP_311476.2, NP_312491.2

Subsystem: Glycerolipid metabolism